Glycolysis / Gluconeogenesis in Dehalococcoides mccartyi CG5
Subsystem of EMBL GEMs Dehalococcoides mccartyi CG5, a genome-scale metabolic model of Dehalococcoides mccartyi CG5. It holds 8 reactions and 10 genes.
The model file names no subsystems; reactions are grouped by the subsystem or pathway that their identifiers have in BiGG, VMH, KEGG or MetaCyc, so a group may be only a fragment of its pathway.

- D-Glycerate 2-phosphate <-> H2O + Phosphoenolpyruvate in the cytosol. Enolase (EC 4.2.1.11), encoded by WP_011309107.1.
- D-Fructose 1,6-bisphosphate <-> Dihydroxyacetone phosphate + Glyceraldehyde 3-phosphate in the cytosol. Fructose-bisphosphate aldolase (EC 4.1.2.13), no gene assigned.
- Dihydroxyacetone phosphate <-> Glyceraldehyde 3-phosphate in the cytosol. Triose-phosphate isomerase (EC 5.3.1.1), encoded by WP_034376572.1 or WP_034377008.1.
- Glyceraldehyde 3-phosphate + NAD+ + Phosphate <-> 3-Phospho-D-glyceroyl phosphate + H+ + NADH in the cytosol. Glyceraldehyde-3-phosphate dehydrogenase (EC 1.2.1.59), encoded by WP_034376645.1.
- 3-Phospho-D-glycerate + ATP <-> 3-Phospho-D-glyceroyl phosphate + ADP in the cytosol. Phosphoglycerate kinase (EC 2.7.2.3), encoded by WP_034377008.1.
- ATP + D-Glucose -> ADP + D-Glucose 6-phosphate + H+ in the cytosol. Hexokinase (D-glucose:ATP) (EC 2.7.1.2), encoded by WP_015407373.1.
- D-Glycerate 2-phosphate <-> 3-Phospho-D-glycerate in the cytosol. Phosphoglycerate mutase (EC 5.4.2.12), encoded by WP_011309166.1 or WP_011309781.1 or WP_011310069.1 or WP_011929011.1.
- ATP + H2O + Pyruvate -> AMP + 2 H+ + Phosphoenolpyruvate + Phosphate in the cytosol. Phosphoenolpyruvate synthase (EC 2.7.9.2), encoded by WP_011309070.1.